Path2Models BMID000000142210: Dioxin degradation
Organism: Pantoea ananatis (strain AJ13355)
1 reaction and 1 gene.
The model assigns no subsystems; reactions are grouped by the KEGG pathway of their KEGG reaction, so a group may be only a fragment of its pathway. Arrows are two-way because the pipeline did not curate directions.

1. acetaldehyde:NAD+ oxidoreductase (CoA-acetylating), EC 1.2.1.10
   H(+) + NADH(2-) + acetyl-CoA(4-) <=> CoA + acetaldehyde + NAD(+)  (intracellular)
   Genes: PAJ_1411